Biotin metabolism in Campylobacter jejuni subsp jejuni xy259
Subsystem of AGORA2 Campylobacter jejuni subsp jejuni xy259, a genome-scale metabolic model of Campylobacter jejuni subsp jejuni xy259, version 2.01. It holds 7 reactions and 9 genes.

1. 8-amino-7-oxononanoate synthase (AOXSr), EC 2.3.1.47
   L-alanine + H+ + Pimeloyl-CoA <=> 8-Amino-7-oxononanoate + CO2 + CoA  (cytosol)
   Genes: CJMHH1_RS06600 or WP_002816245.1
   MetaNetX MNXR733

2. adenosylmethionine-8-amino-7-oxononanoate transaminase (AMAOTr), EC 2.6.1.62
   8-Amino-7-oxononanoate + S-Adenosyl-L-methionine <=> S-Adenosyl-4-methylthio-2-oxobutanoate + 7,8-Diaminononanoate  (cytosol)
   Genes: CJMHH1_RS06605
   MetaNetX MNXR700

3. dethiobiotin synthase (DBTS), EC 6.3.3.3
   ATP + CO2 + 7,8-Diaminononanoate => ADP + Dethiobiotin + 3 H+ + phosphate  (cytosol)
   Genes: CJMHH1_RS06610
   MetaNetX MNXR1455

4. Biotin synthase (BTS4), EC 2.8.1.6
   S-Adenosyl-L-methionine + Dethiobiotin + Sulfur => Biotin + 5-Deoxyadenosine + H+ + L-methionine  (cytosol)
   Genes: WP_002851400.1 or CJMHH1_RS04915
   MetaNetX MNXR81823

5. Biotin sulfoxide reductase (BSORx), EC 1.-.-.-
   d-biotin d-sulfoxide + H+ + NADH => Biotin + H2O + NAD+  (cytosol)
   Genes: CJMHH1_RS06395
   MetaNetX MNXR26767

6. Biotin sulfoxide reductase (BSORy), EC 1.-.-.-
   d-biotin d-sulfoxide + H+ + NADPH => Biotin + H2O + NADP+  (cytosol)
   Genes: CJMHH1_RS06395
   MetaNetX MNXR26768

7. biotin-carboxyl-carrier-protein:carbon-dioxide ligase (ADP-forming) (BTNCLi)
   Holocarboxylase (biotin covalent bound to Lys residue of apoC) + ATP + Bicarbonate => ADP + Carboxybiotin-carboxyl-carrier protein + H+ + phosphate  (cytosol)
   Genes: CJMHH1_RS02560 and unknown genes and CJMHH1_RS02555

Genes: CJMHH1_RS06605, CJMHH1_RS06600, WP_002816245.1, CJMHH1_RS06395, CJMHH1_RS02560, CJMHH1_RS02555, WP_002851400.1, CJMHH1_RS04915, CJMHH1_RS06610